Sphingolipid metabolism in Cutibacterium acnes
Subsystem of 1747.94 (emmamglass/Bacterial_Pathogens_GENRE_Database), a genome-scale metabolic model of Cutibacterium acnes. It holds 4 reactions and 7 genes.
The model file names no subsystems; reactions are grouped by the subsystem or pathway that their identifiers have in BiGG, VMH, KEGG or MetaCyc, so a group may be only a fragment of its pathway.
The model names genes by KEGG entries, such as samy:DB32_003881. These are probably homologs, not this organism's own genes.

reaction | equation | compartment | EC | gene rule | PMID
UDPglucose:N-acylsphingosine D-glucosyltransferase | Ceramide + UDP-glucose <-> Glucocerebroside + UDP | cytosol | 2.4.1.80 | samy:DB32_003881 | -
R06099 | LacCer + H2O <-> alpha-D-Galactose + Glucocerebroside | cytosol | 3.2.1.23 | cacn:RN83_08835 or ttm:Tthe_1930 | -
N-Acylsphingosine amidohydrolase | H2O + Ceramide <-> Sphingoid + Fatty acid | cytosol | 3.5.1.23 | nfr:ERS450000_03561 | -
Acylneuraminyl hydrolase | Cerebroside + 5-acetamido-3,5-dideoxy-D-glycero-beta-D-galacto-non-2-ulopyranosonate <-> GM4 + H2O | cytosol | 3.2.1.18 | cacn:RN83_03985 or paw:PAZ_c07290 or pad:TIIST44_00800 | -